Alternate Carbon, Levulinate Metabolism in an organism or community that the file does not name
Subsystem of SRR9206218.asm1 (Gibbons-Lab/2021_microbiome_course_data), a genome-scale metabolic model of an organism or community that the file does not name. It holds 7 reactions and 2 genes.
The model file names no subsystems; reactions are grouped by the subsystem or pathway that their identifiers have in BiGG, VMH, KEGG or MetaCyc, so a group may be only a fragment of its pathway.

1. Levulinate CoA ligase (LEVUACOAL)
   4 Oxopentanoate + ATP + CoA → 4 Oxopentanoyl CoA + AMP + Diphosphate  (cytosol)
   Genes: k141_183_32

2. 4 Oxopentanoyl CoA 4 dehydrogenase (NAD) (4OXPTCOADHx)
   4 Oxopentanoyl CoA + H+ + NADH → 4 Hydroxypentanoyl CoA + NAD+  (cytosol)
   Genes: k141_161_8

3. 4 Hydroxypentanoyl CoA kinase (4HPTNCOAK)
   4 Hydroxypentanoyl CoA + ATP → 4 Phosphooxypentanoyl CoA + ADP + H+  (cytosol)

4. 4 (Phosphooxy pentanoyl CoA mutase (4POPCOAM)
   4 Phosphooxypentanoyl CoA → 3 Pentenoyl CoA + Phosphate  (cytosol)

5. 4 (Phosphooxy pentanoyl CoA mutase (4POPCOAM2)
   3 Pentenoyl CoA ⇌ 2 Pentenoyl CoA  (cytosol)

6. 4 (Phosphooxy pentanoyl CoA mutase (4POPCOAM3)
   2 Pentenoyl CoA + H2O → 3-Hydroxypentoyl-CoA  (cytosol)

7. 4 Oxopentanoyl CoA 4 dehydrogenase (NADP) (4OXPTCOADHy)
   4 Oxopentanoyl CoA + H+ + NADPH → 4 Hydroxypentanoyl CoA + NADP+  (cytosol)
   Genes: k141_161_8

Genes: k141_161_8, k141_183_32